One subsystem of Shewanella_sediminis_HAW-EB3_SEED_model (yw595/SEED), a genome-scale metabolic model of Shewanella sediminis: 26 reactions and 14 genes.

1. (3R)-3-Hydroxybutanoyl-[acyl-carrier-protein] hydro-lyase, EC 2.3.1.85
   (R)-3-Hydroxydecanoyl-[acyl-carrier protein] ⇌ H2O + (2E)-Decenoyl-[acp]  (cytosol)
   Genes: (peg.2185) or (peg.2784)

2. (3R)-3-Hydroxybutanoyl-[acyl-carrier-protein] hydro-lyase, EC 2.3.1.85
   D-3-Hydroxyhexanoyl-[acp] ⇌ H2O + (2E)-Hexenoyl-[acp]  (cytosol)
   Genes: (peg.2185) or (peg.2784)

3. (3R)-3-Hydroxyoctanoyl-[acyl-carrier-protein]:NADP+ oxidoreductase, EC 1.1.1.100
   NADP + (R)-3-Hydroxyoctanoyl-[acyl-carrier protein] ⇌ NADPH + H+ + 3-oxooctanoyl-acp  (cytosol)
   Genes: (peg.2323) or (peg.3131)

4. (3R)-3-Hydroxypalmitoyl-[acyl-carrier-protein] hydro-lyase, EC 2.3.1.85
   HMA ⇌ H2O + (2E)-Tetradecenoyl-[acp]  (cytosol)
   Genes: (peg.2185) or (peg.2784)

5. (3R)-3-Hydroxybutanoyl-[acyl-carrier-protein] hydro-lyase, EC 2.3.1.85
   (R)-3-Hydroxyoctanoyl-[acyl-carrier protein] ⇌ H2O + (2E)-Octenoyl-[acp]  (cytosol)
   Genes: (peg.2185) or (peg.2784)

6. (3R)-3-Hydroxytetradecanoyl-[acyl-carrier-protein]:NADP+, EC 1.1.1.100
   NADP + HMA ⇌ NADPH + H+ + 3-oxotetradecanoyl-acp  (cytosol)
   Genes: (peg.2323) or (peg.3131)

7. (3R)-3-Hydroxyhexanoyl-[acyl-carrier-protein]:NADP+ oxidoreductase, EC 1.1.1.100
   NADP + D-3-Hydroxyhexanoyl-[acp] ⇌ NADPH + H+ + 3-Oxohexanoyl-[acp]  (cytosol)
   Genes: (peg.2323) or (peg.3131)

8. (3R)-3-Hydroxybutanoyl-[acyl-carrier protein]:NADP+ oxidoreductase, EC 1.1.1.100
   NADP + (R)-3-Hydroxybutanoyl-[acyl-carrier protein] ⇌ NADPH + H+ + Acetoacetyl-ACP  (cytosol)
   Genes: (peg.2323) or (peg.3131)

9. (3R)-3-Hydroxydecanoyl-[acyl-carrier-protein]:NADP+ oxidoreductase, EC 1.1.1.100
   NADP + (R)-3-Hydroxydecanoyl-[acyl-carrier protein] ⇌ NADPH + H+ + 3-oxodecanoyl-acp  (cytosol)
   Genes: (peg.2323) or (peg.3131)

10. (3R)-3-Hydroxypalmitoyl-[acyl-carrier-protein] hydro-lyase, EC 2.3.1.85
   R-3-hydroxypalmitoyl-acyl-carrierprotein- ⇌ H2O + (2E)-Hexadecenoyl-[acp]  (cytosol)
   Genes: (peg.2185) or (peg.2784)

11. (3R)-3-Hydroxybutanoyl-[acyl-carrier-protein] hydro-lyase, EC 4.2.1.58
   (R)-3-Hydroxybutanoyl-[acyl-carrier protein] ⇌ H2O + But-2-enoyl-[acyl-carrier protein]  (cytosol)
   Genes: (peg.2185) or (peg.2784)

12. (3R)-3-Hydroxydodecanoyl-[acyl-carrier-protein]:NADP+ oxidoreductase, EC 1.1.1.100
   NADP + D-3-Hydroxydodecanoyl-[acp] ⇌ NADPH + H+ + 3-oxododecanoyl-acp  (cytosol)
   Genes: (peg.2323) or (peg.3131)

13. CoA:apo-[acyl-carrier-protein] pantetheinephosphotransferase, EC 2.7.8.-, 2.7.8.7
   CoA + apo-ACP ⇌ Adenosine 3-5-bisphosphate + ACP  (cytosol)
   Genes: peg.1014

14. acetyl-CoA:[acyl-carrier-protein] S-acetyltransferase, EC 2.3.1.180
   Acetyl-CoA + ACP ⇌ CoA + Acetyl-ACP  (cytosol)
   Genes: (peg.1323 and peg.2321) or (peg.2321 and peg.2325)

15. Acyl-[acyl-carrier-protein]:malonyl-[acyl-carrier-protein], EC 2.3.1.41
   H+ + Malonyl-acyl-carrierprotein- + Acetyl-ACP → CO2 + Acetoacetyl-ACP + ACP  (cytosol)
   Genes: (peg.1323 and peg.2321) or (peg.1446) or (peg.2321 and peg.2325)

16. malonyl-ACP:[acyl-carrier-protein] transferase, EC 2.3.1.39
   Malonyl-CoA + ACP ⇌ CoA + Malonyl-acyl-carrierprotein-  (cytosol)
   Genes: peg.2324

17. Decanoyl-[acyl-carrier protein]:malonyl-[acyl-carrier-protein], EC 2.3.1.41
   H+ + Decanoyl-ACP + Malonyl-acyl-carrierprotein- → CO2 + 3-oxododecanoyl-acp + ACP  (cytosol)
   Genes: (peg.1323 and peg.2321) or (peg.1446) or (peg.2321 and peg.2325)

18. butyryl-[acyl-carrier protein]:malonyl-[acyl-carrier-protein], EC 2.3.1.41
   H+ + Butyryl-ACP + Malonyl-acyl-carrierprotein- → CO2 + 3-Oxohexanoyl-[acp] + ACP  (cytosol)
   Genes: (peg.1323 and peg.2321) or (peg.1446) or (peg.2321 and peg.2325)

19. Tetradecanoyl-[acyl-carrier protein]:malonyl-[acyl-carrier-protein], EC 2.3.1.41
   H+ + Myristoyl-ACP + Malonyl-acyl-carrierprotein- → CO2 + 3-oxohexadecanoyl-acp + ACP  (cytosol)
   Genes: (peg.1323 and peg.2321) or (peg.1446) or (peg.2321 and peg.2325)

20. (3R)-3-Hydroxypalmitoyl-[acyl-carrier-protein]:NADP+ oxidoreductase, EC 1.1.1.100
   NADP + R-3-hydroxypalmitoyl-acyl-carrierprotein- ⇌ NADPH + H+ + 3-oxohexadecanoyl-acp  (cytosol)
   Genes: (peg.2323) or (peg.3131)

21. hexanoyl-[acyl-carrier protein]:malonyl-[acyl-carrier-protein], EC 2.3.1.41
   H+ + Hexanoyl-ACP + Malonyl-acyl-carrierprotein- → CO2 + 3-oxooctanoyl-acp + ACP  (cytosol)
   Genes: (peg.1323 and peg.2321) or (peg.1446) or (peg.2321 and peg.2325)

22. dodecanoyl-[acyl-carrier-protein]:malonyl-[acyl-carrier-protein], EC 2.3.1.41
   H+ + Dodecanoyl-ACP + Malonyl-acyl-carrierprotein- → CO2 + 3-oxotetradecanoyl-acp + ACP  (cytosol)
   Genes: (peg.1323 and peg.2321) or (peg.1446) or (peg.2321 and peg.2325)

23. Octanoyl-[acyl-carrier protein]:malonyl-[acyl-carrier-protein], EC 2.3.1.41
   H+ + Octanoyl-ACP + Malonyl-acyl-carrierprotein- → CO2 + 3-oxodecanoyl-acp + ACP  (cytosol)
   Genes: (peg.1323 and peg.2321) or (peg.1446) or (peg.2321 and peg.2325)

24. (3R)-3-Hydroxybutanoyl-[acyl-carrier-protein] hydro-lyase, EC 2.3.1.85
   D-3-Hydroxydodecanoyl-[acp] ⇌ H2O + (2E)-Dodecenoyl-[acp]  (cytosol)
   Genes: (peg.2185) or (peg.2784)

25. Acetyl-CoA:carbon-dioxide ligase (ADP-forming), EC 6.4.1.2
   Acetyl-CoA + Carboxybiotin-carboxyl-carrier protein ⇌ Malonyl-CoA + Holo-[carboxylase]  (cytosol)
   Genes: peg.3531

26. biotin-carboxyl-carrier-protein:carbon-dioxide ligase (ADP-forming), EC 6.3.4.14
   ATP + H2CO3 + Holo-[carboxylase] ⇌ ADP + Phosphate + H+ + Carboxybiotin-carboxyl-carrier protein  (cytosol)
   Genes: (peg.3531 and peg.3880) or (peg.3645 and peg.3646 and peg.3880)

Genes: peg.2185, peg.2784, peg.2323, peg.3131, peg.1323, peg.2321, peg.1446, peg.2325, peg.3531, peg.1014, peg.3880, peg.3645, peg.3646, peg.2324

Subsystem: Fatty Acid Biosynthesis FASII